Fatty acid synthesis in Clostridium bolteae 90B3
Subsystem of AGORA2 Clostridium bolteae 90B3, a genome-scale metabolic model of Clostridium bolteae 90B3, version 2.01. It holds 111 reactions and 27 genes.

- 10-methyl-undecanoyl-ACP + H+ + Malonyl-[acyl-carrier protein] → 12-methyl-3-oxo-tridecanoyl-ACP + acyl carrier protein + CO2 in the cytosol. 10-methyl-undecanoyl-ACPmalonyl-[acyl-carrier-protein] C-acyltransferase (decarboxylating) (EC 2.3.1.41), encoded by HMPREF1089_RS26190 and HMPREF1089_RS26165. MetaNetX MNXR47572.
- 12-methyl-3-oxo-tridecanoyl-ACP + H+ + NADPH ⇌ 12-methyl-3-hydroxy-tridecanoyl-ACP + NADP+ in the cytosol. 12-methyl-3-oxo-tridecanoyl-ACPNADP+ oxidoreductase (EC 1.1.1.100), encoded by HMPREF1089_RS13275 or HMPREF1089_RS21745 or HMPREF1089_RS01815 or HMPREF1089_RS20500 or HMPREF1089_RS06505 or HMPREF1089_RS17905 or HMPREF1089_RS26435 or HMPREF1089_RS28210 or HMPREF1089_RS22165 or HMPREF1089_RS16160 or HMPREF1089_RS07250 or HMPREF1089_RS28235 or HMPREF1089_RS00120 or HMPREF1089_RS23100 or HMPREF1089_RS26170 or HMPREF1089_RS21720 or HMPREF1089_RS06490 or HMPREF1089_RS03320. MetaNetX MNXR27700.
- 12-methyl-tridecanoyl-ACP + H+ + Malonyl-[acyl-carrier protein] → 14-methyl-3-oxo-pentadecanoyl-ACP + acyl carrier protein + CO2 in the cytosol. 12-methyl-tridecanoyl-ACPmalonyl-[acyl-carrier-protein] C-acyltransferase (decarboxylating) (EC 2.3.1.41), encoded by HMPREF1089_RS26165 and HMPREF1089_RS26190. MetaNetX MNXR47573.
- 14-methyl-3-oxo-pentadecanoyl-ACP + H+ + NADPH ⇌ 14-methyl-3-hydroxy-pentadecanoyl-ACP + NADP+ in the cytosol. 14-methyl-3-oxo-pentadecanoyl-ACPNADP+ oxidoreductase (EC 1.1.1.100), encoded by HMPREF1089_RS21720 or HMPREF1089_RS26170 or HMPREF1089_RS03320 or HMPREF1089_RS06490 or HMPREF1089_RS07250 or HMPREF1089_RS28235 or HMPREF1089_RS00120 or HMPREF1089_RS23100 or HMPREF1089_RS16160 or HMPREF1089_RS22165 or HMPREF1089_RS28210 or HMPREF1089_RS26435 or HMPREF1089_RS20500 or HMPREF1089_RS06505 or HMPREF1089_RS17905 or HMPREF1089_RS01815 or HMPREF1089_RS13275 or HMPREF1089_RS21745. MetaNetX MNXR27704.
- 2-methylpropionyl-ACP,isobutyryl-ACP + H+ + Malonyl-[acyl-carrier protein] → 4-methyl-3-oxo-pentanoyl-ACP + acyl carrier protein + CO2 in the cytosol. 2-methylpropionyl-ACPmalonyl-[acyl-carrier-protein] C-acyltransferase (decarboxylating) (EC 2.3.1.41), encoded by HMPREF1089_RS26190 and HMPREF1089_RS26165. MetaNetX MNXR47568.
- 4-methyl-3-oxo-pentanoyl-ACP + H+ + NADPH ⇌ 4-methyl-3-hydroxy-pentanoyl-ACP + NADP+ in the cytosol. 4-methyl-3-oxo-pentanoyl-ACPNADP+ oxidoreductase (EC 1.1.1.100), encoded by HMPREF1089_RS16160 or HMPREF1089_RS22165 or HMPREF1089_RS28210 or HMPREF1089_RS26170 or HMPREF1089_RS21720 or HMPREF1089_RS06490 or HMPREF1089_RS03320 or HMPREF1089_RS23100 or HMPREF1089_RS07250 or HMPREF1089_RS28235 or HMPREF1089_RS00120 or HMPREF1089_RS01815 or HMPREF1089_RS21745 or HMPREF1089_RS13275 or HMPREF1089_RS26435 or HMPREF1089_RS17905 or HMPREF1089_RS06505 or HMPREF1089_RS20500. MetaNetX MNXR27684.
- 3-methylbutanoyl-ACP,isovaleryl-ACP + H+ + Malonyl-[acyl-carrier protein] → 5-methyl-3-oxo-hexanoyl-ACP + acyl carrier protein + CO2 in the cytosol. 3-methylbutanoyl-ACPmalonyl-[acyl-carrier-protein] C-acyltransferase (decarboxylating) (EC 2.3.1.41), encoded by HMPREF1089_RS26165 and HMPREF1089_RS26190. MetaNetX MNXR47561.
- 5-methyl-3-oxo-hexanoyl-ACP + H+ + NADPH ⇌ 5-methyl-3-hydroxy-hexanoyl-ACP + NADP+ in the cytosol. 5-methyl-3-oxo-hexanoyl-ACPNADP+ oxidoreductase (EC 1.1.1.100), encoded by HMPREF1089_RS06505 or HMPREF1089_RS17905 or HMPREF1089_RS20500 or HMPREF1089_RS26435 or HMPREF1089_RS21745 or HMPREF1089_RS13275 or HMPREF1089_RS01815 or HMPREF1089_RS23100 or HMPREF1089_RS07250 or HMPREF1089_RS00120 or HMPREF1089_RS28235 or HMPREF1089_RS26170 or HMPREF1089_RS21720 or HMPREF1089_RS03320 or HMPREF1089_RS06490 or HMPREF1089_RS22165 or HMPREF1089_RS28210 or HMPREF1089_RS16160. MetaNetX MNXR27659.
- 5-methyl-3-hydroxy-hexanoyl-ACP → 5-methyl-trans-hex-2-enoyl-ACP + H2O in the cytosol. 5-methyl-3-hydroxy-hexanoyl-ACP hydro-lyase (EC 4.2.1.59), no gene assigned. MetaNetX MNXR27660.
- 5-methyl-trans-hex-2-enoyl-ACP + H+ + NADH → 5-methyl-hexanoyl-ACP + NAD+ in the cytosol. 5-methyl-trans-hex-2-enoyl-ACPNAD+ oxidoreductase (A-specific) (EC 1.3.1.9), no gene assigned. MetaNetX MNXR27713.
- 5-methyl-hexanoyl-ACP + H+ + Malonyl-[acyl-carrier protein] → 7-methyl-3-oxo-octanoyl-ACP + acyl carrier protein + CO2 in the cytosol. 5-methyl-hexanoyl-ACPmalonyl-[acyl-carrier-protein] C-acyltransferase (decarboxylating) (EC 2.3.1.41), encoded by HMPREF1089_RS26165 and HMPREF1089_RS26190. MetaNetX MNXR47562.
- 7-methyl-3-oxo-octanoyl-ACP + H+ + NADPH ⇌ 7-methyl-3-hydroxy-octanoyl-ACP + NADP+ in the cytosol. 7-methyl-3-oxo-octanoyl-ACPNADP+ oxidoreductase (EC 1.1.1.100), encoded by HMPREF1089_RS21745 or HMPREF1089_RS13275 or HMPREF1089_RS01815 or HMPREF1089_RS17905 or HMPREF1089_RS06505 or HMPREF1089_RS20500 or HMPREF1089_RS26435 or HMPREF1089_RS28210 or HMPREF1089_RS22165 or HMPREF1089_RS16160 or HMPREF1089_RS23100 or HMPREF1089_RS28235 or HMPREF1089_RS00120 or HMPREF1089_RS07250 or HMPREF1089_RS06490 or HMPREF1089_RS03320 or HMPREF1089_RS26170 or HMPREF1089_RS21720. MetaNetX MNXR27663.
- 7-methyl-3-hydroxy-octanoyl-ACP → 7-methyl-trans-oct-2-enoyl-ACP + H2O in the cytosol. 7-methyl-3-hydroxy-octanoyl-ACP hydro-lyase (EC 4.2.1.59), no gene assigned. MetaNetX MNXR27664.
- 7-methyl-trans-oct-2-enoyl-ACP + H+ + NADH → 7-methyl-octanoyl-ACP + NAD+ in the cytosol. 7-methyl-trans-oct-2-enoyl-ACPNAD+ oxidoreductase (A-specific) (EC 1.3.1.9), no gene assigned. MetaNetX MNXR27714.
- 7-methyl-octanoyl-ACP + H+ + Malonyl-[acyl-carrier protein] → 9-methyl-3-oxo-decanoyl-ACP + acyl carrier protein + CO2 in the cytosol. 7-methyl-octanoyl-ACPmalonyl-[acyl-carrier-protein] C-acyltransferase (decarboxylating) (EC 2.3.1.41), encoded by HMPREF1089_RS26190 and HMPREF1089_RS26165. MetaNetX MNXR47563.
- 9-methyl-3-oxo-decanoyl-ACP + H+ + NADPH ⇌ 9-methyl-3-hydroxy-decanoyl-ACP + NADP+ in the cytosol. 9-methyl-3-oxo-decanoyl-ACPNADP+ oxidoreductase (EC 1.1.1.100), encoded by HMPREF1089_RS01815 or HMPREF1089_RS21745 or HMPREF1089_RS13275 or HMPREF1089_RS26435 or HMPREF1089_RS06505 or HMPREF1089_RS17905 or HMPREF1089_RS20500 or HMPREF1089_RS16160 or HMPREF1089_RS28210 or HMPREF1089_RS22165 or HMPREF1089_RS21720 or HMPREF1089_RS26170 or HMPREF1089_RS06490 or HMPREF1089_RS03320 or HMPREF1089_RS23100 or HMPREF1089_RS07250 or HMPREF1089_RS00120 or HMPREF1089_RS28235. MetaNetX MNXR27667.
- 9-methyl-3-hydroxy-decanoyl-ACP → 9-methyl-trans-dec-2-enoyl-ACP + H2O in the cytosol. 9-methyl-3-hydroxy-decanoyl-ACP hydro-lyase (EC 4.2.1.59), no gene assigned. MetaNetX MNXR27668.
- 9-methyl-trans-dec-2-enoyl-ACP + H+ + NADH → 9-methyl-decanoyl-ACP + NAD+ in the cytosol. 9-methyl-trans-dec-2-enoyl-ACPNAD+ oxidoreductase (A-specific) (EC 1.3.1.9), no gene assigned. MetaNetX MNXR27715.
- 9-methyl-decanoyl-ACP + H+ + Malonyl-[acyl-carrier protein] → 11-methyl-3-oxo-dodecanoyl-ACP + acyl carrier protein + CO2 in the cytosol. 9-methyl-decanoyl-ACPmalonyl-[acyl-carrier-protein] C-acyltransferase (decarboxylating) (EC 2.3.1.41), encoded by HMPREF1089_RS26165 and HMPREF1089_RS26190. MetaNetX MNXR47564.
- 11-methyl-3-oxo-dodecanoyl-ACP + H+ + NADPH ⇌ 11-methyl-3-hydroxy-dodecanoyl-ACP + NADP+ in the cytosol. 11-methyl-3-oxo-dodecanoyl-ACPNADP+ oxidoreductase (EC 1.1.1.100), encoded by HMPREF1089_RS21745 or HMPREF1089_RS13275 or HMPREF1089_RS01815 or HMPREF1089_RS06505 or HMPREF1089_RS17905 or HMPREF1089_RS20500 or HMPREF1089_RS26435 or HMPREF1089_RS22165 or HMPREF1089_RS28210 or HMPREF1089_RS16160 or HMPREF1089_RS23100 or HMPREF1089_RS00120 or HMPREF1089_RS28235 or HMPREF1089_RS07250 or HMPREF1089_RS06490 or HMPREF1089_RS03320 or HMPREF1089_RS21720 or HMPREF1089_RS26170. MetaNetX MNXR27671.
- 11-methyl-3-hydroxy-dodecanoyl-ACP → 11-methyl-trans-dodec-2-enoyl-ACP + H2O in the cytosol. 11-methyl-3-hydroxy-dodecanoyl-ACP hydro-lyase (EC 4.2.1.59), no gene assigned. MetaNetX MNXR27672.
- 11-methyl-trans-dodec-2-enoyl-ACP + H+ + NADH → 11-methyl-dodecanoyl-ACP + NAD+ in the cytosol. 11-methyl-trans-dodec-2-enoyl-ACPNAD+ oxidoreductase (A-specific) (EC 1.3.1.9), no gene assigned. MetaNetX MNXR27716.
- 11-methyl-dodecanoyl-ACP + H+ + Malonyl-[acyl-carrier protein] → 13-methyl-3-oxo-tetra-decanoyl-ACP + acyl carrier protein + CO2 in the cytosol. 11-methyl-dodecanoyl-ACPmalonyl-[acyl-carrier-protein] C-acyltransferase (decarboxylating) (EC 2.3.1.41), encoded by HMPREF1089_RS26190 and HMPREF1089_RS26165. MetaNetX MNXR47565.
- 13-methyl-3-oxo-tetra-decanoyl-ACP + H+ + NADPH ⇌ 13-methyl-3-hydroxy-tetra-decanoyl-ACP + NADP+ in the cytosol. 13-methyl-3-oxo-tetra-decanoyl-ACPNADP+ oxidoreductase (EC 1.1.1.100), encoded by HMPREF1089_RS16160 or HMPREF1089_RS28210 or HMPREF1089_RS22165 or HMPREF1089_RS03320 or HMPREF1089_RS06490 or HMPREF1089_RS21720 or HMPREF1089_RS26170 or HMPREF1089_RS28235 or HMPREF1089_RS00120 or HMPREF1089_RS07250 or HMPREF1089_RS23100 or HMPREF1089_RS01815 or HMPREF1089_RS13275 or HMPREF1089_RS21745 or HMPREF1089_RS26435 or HMPREF1089_RS20500 or HMPREF1089_RS06505 or HMPREF1089_RS17905. MetaNetX MNXR27675.
- 13-methyl-3-hydroxy-tetra-decanoyl-ACP → 13-methyl-trans-tetra-dec-2-enoyl-ACP + H2O in the cytosol. 13-methyl-3-hydroxy-tetra-decanoyl-ACP hydro-lyase (EC 4.2.1.59), no gene assigned. MetaNetX MNXR27676.
- 13-methyl-trans-tetra-dec-2-enoyl-ACP + H+ + NADH → 13-methyl-tetra-decanoyl-ACP + NAD+ in the cytosol. 13-methyl-trans-tetra-dec-2-enoyl-ACPNAD+ oxidoreductase (A-specific) (EC 1.3.1.9), no gene assigned. MetaNetX MNXR27717.
- 13-methyl-tetra-decanoyl-ACP + H+ + Malonyl-[acyl-carrier protein] → 15-methyl-3-oxo-hexa-decanoyl-ACP + acyl carrier protein + CO2 in the cytosol. 13-methyl-tetra-decanoyl-ACPmalonyl-[acyl-carrier-protein] C-acyltransferase (decarboxylating) (EC 2.3.1.41), encoded by HMPREF1089_RS26190 and HMPREF1089_RS26165. MetaNetX MNXR47566.
- 15-methyl-3-oxo-hexa-decanoyl-ACP + H+ + NADPH ⇌ 15-methyl-3-hydroxy-hexa-decanoyl-ACP + NADP+ in the cytosol. 15-methyl-3-oxo-hexa-decanoyl-ACPNADP+ oxidoreductase (EC 1.1.1.100), encoded by HMPREF1089_RS21745 or HMPREF1089_RS13275 or HMPREF1089_RS01815 or HMPREF1089_RS17905 or HMPREF1089_RS06505 or HMPREF1089_RS20500 or HMPREF1089_RS26435 or HMPREF1089_RS28210 or HMPREF1089_RS22165 or HMPREF1089_RS16160 or HMPREF1089_RS23100 or HMPREF1089_RS07250 or HMPREF1089_RS28235 or HMPREF1089_RS00120 or HMPREF1089_RS21720 or HMPREF1089_RS26170 or HMPREF1089_RS06490 or HMPREF1089_RS03320. MetaNetX MNXR27679.
- 15-methyl-3-hydroxy-hexa-decanoyl-ACP → 15-methyl-trans-hexa-dec-2-enoyl-ACP + H2O in the cytosol. 15-methyl-3-hydroxy-hexa-decanoyl-ACP hydro-lyase (EC 4.2.1.59), no gene assigned. MetaNetX MNXR27680.
- 15-methyl-trans-hexa-dec-2-enoyl-ACP + H+ + NADH → 15-methyl-hexa-decanoyl-ACP + NAD+ in the cytosol. 15-methyl-trans-hexa-dec-2-enoyl-ACPNAD+ oxidoreductase (A-specific) (EC 1.3.1.9), no gene assigned. MetaNetX MNXR27718.
- 2-methylbutanoyl-ACP,2-methylbutyryl-ACP + H+ + Malonyl-[acyl-carrier protein] → 4-methyl-3-oxo-hexanoyl-ACP + acyl carrier protein + CO2 in the cytosol. 4-methyl-3-oxo-hexanoyl-ACPmalonyl-[acyl-carrier-protein] C-acyltransferase (decarboxylating) (EC 2.3.1.41), encoded by HMPREF1089_RS26165 and HMPREF1089_RS26190. MetaNetX MNXR47554.
- 4-methyl-3-oxo-hexanoyl-ACP + H+ + NADPH ⇌ 4-methyl-3-hydroxy-hexanoyl-ACP + NADP+ in the cytosol. 4-methyl-3-oxo-hexanoyl-ACPNADP+ oxidoreductase (EC 1.1.1.100), encoded by HMPREF1089_RS21720 or HMPREF1089_RS26170 or HMPREF1089_RS03320 or HMPREF1089_RS06490 or HMPREF1089_RS07250 or HMPREF1089_RS00120 or HMPREF1089_RS28235 or HMPREF1089_RS23100 or HMPREF1089_RS16160 or HMPREF1089_RS22165 or HMPREF1089_RS28210 or HMPREF1089_RS26435 or HMPREF1089_RS20500 or HMPREF1089_RS06505 or HMPREF1089_RS17905 or HMPREF1089_RS01815 or HMPREF1089_RS13275 or HMPREF1089_RS21745. MetaNetX MNXR27634.
- 4-methyl-3-hydroxy-hexanoyl-ACP → 4-methyl-trans-hex-2-enoyl-ACP + H2O in the cytosol. 4-methyl-3-hydroxy-hexanoyl-ACP hydro-lyase (EC 4.2.1.59), no gene assigned. MetaNetX MNXR27635.
- 4-methyl-trans-hex-2-enoyl-ACP + H+ + NADH → 4-methyl-hexanoyl-ACP + NAD+ in the cytosol. 4-methyl-trans-hex-2-enoyl-ACPNAD+ oxidoreductase (A-specific) (EC 1.3.1.9), no gene assigned. MetaNetX MNXR27707.
- 4-methyl-hexanoyl-ACP + H+ + Malonyl-[acyl-carrier protein] → 6-methyl-3-oxo-octanoyl-ACP + acyl carrier protein + CO2 in the cytosol. 4-methyl-hexanoyl-ACPmalonyl-[acyl-carrier-protein] C-acyltransferase (decarboxylating) (EC 2.3.1.41), encoded by HMPREF1089_RS26165 and HMPREF1089_RS26190. MetaNetX MNXR47555.
- 6-methyl-3-oxo-octanoyl-ACP + H+ + NADPH ⇌ 6-methyl-3-hydroxy-octanoyl-ACP + NADP+ in the cytosol. 6-methyl-3-oxo-octanoyl-ACPNADP+ oxidoreductase (EC 1.1.1.100), encoded by HMPREF1089_RS21720 or HMPREF1089_RS26170 or HMPREF1089_RS06490 or HMPREF1089_RS03320 or HMPREF1089_RS07250 or HMPREF1089_RS28235 or HMPREF1089_RS00120 or HMPREF1089_RS23100 or HMPREF1089_RS16160 or HMPREF1089_RS22165 or HMPREF1089_RS28210 or HMPREF1089_RS26435 or HMPREF1089_RS20500 or HMPREF1089_RS17905 or HMPREF1089_RS06505 or HMPREF1089_RS01815 or HMPREF1089_RS13275 or HMPREF1089_RS21745. MetaNetX MNXR27638.
- 6-methyl-3-hydroxy-octanoyl-ACP → 6-methyl-trans-oct-2-enoyl-ACP + H2O in the cytosol. 6-methyl-3-hydroxy-octanoyl-ACP hydro-lyase (EC 4.2.1.59), no gene assigned. MetaNetX MNXR27639.
- 6-methyl-trans-oct-2-enoyl-ACP + H+ + NADH → 6-methyl-octanoyl-ACP + NAD+ in the cytosol. 6-methyl-trans-oct-2-enoyl-ACPNAD+ oxidoreductase (A-specific) (EC 1.3.1.9), no gene assigned. MetaNetX MNXR27708.
- 6-methyl-octanoyl-ACP + H+ + Malonyl-[acyl-carrier protein] → 8-methyl-3-oxo-decanoyl-ACP + acyl carrier protein + CO2 in the cytosol. 6-methyl-octanoyl-ACPmalonyl-[acyl-carrier-protein] C-acyltransferase (decarboxylating) (EC 2.3.1.41), encoded by HMPREF1089_RS26165 and HMPREF1089_RS26190. MetaNetX MNXR47556.
- 8-methyl-3-oxo-decanoyl-ACP + H+ + NADPH ⇌ 8-methyl-3-hydroxy-decanoyl-ACP + NADP+ in the cytosol. 8-methyl-3-oxo-decanoyl-ACPNADP+ oxidoreductase (EC 1.1.1.100), encoded by HMPREF1089_RS26435 or HMPREF1089_RS06505 or HMPREF1089_RS17905 or HMPREF1089_RS20500 or HMPREF1089_RS01815 or HMPREF1089_RS21745 or HMPREF1089_RS13275 or HMPREF1089_RS26170 or HMPREF1089_RS21720 or HMPREF1089_RS03320 or HMPREF1089_RS06490 or HMPREF1089_RS23100 or HMPREF1089_RS07250 or HMPREF1089_RS28235 or HMPREF1089_RS00120 or HMPREF1089_RS16160 or HMPREF1089_RS22165 or HMPREF1089_RS28210. MetaNetX MNXR27642.
- 8-methyl-3-hydroxy-decanoyl-ACP → 8-methyl-trans-dec-2-enoyl-ACP + H2O in the cytosol. 8-methyl-3-hydroxy-decanoyl-ACP hydro-lyase (EC 4.2.1.59), no gene assigned. MetaNetX MNXR27643.
- 8-methyl-trans-dec-2-enoyl-ACP + H+ + NADH → 8-methyl-decanoyl-ACP + NAD+ in the cytosol. 8-methyl-trans-dec-2-enoyl-ACPNAD+ oxidoreductase (A-specific) (EC 1.3.1.9), no gene assigned. MetaNetX MNXR27709.
- 8-methyl-decanoyl-ACP + H+ + Malonyl-[acyl-carrier protein] → 10-methyl-3-oxo-dodecanoyl-ACP + acyl carrier protein + CO2 in the cytosol. 8-methyl-decanoyl-ACPmalonyl-[acyl-carrier-protein] C-acyltransferase (decarboxylating) (EC 2.3.1.41), encoded by HMPREF1089_RS26165 and HMPREF1089_RS26190. MetaNetX MNXR47557.
- 10-methyl-3-oxo-dodecanoyl-ACP + H+ + NADPH ⇌ 10-methyl-3-hydroxy-dodecanoyl-ACP + NADP+ in the cytosol. 10-methyl-3-oxo-dodecanoyl-ACPNADP+ oxidoreductase (EC 1.1.1.100), encoded by HMPREF1089_RS16160 or HMPREF1089_RS28210 or HMPREF1089_RS22165 or HMPREF1089_RS03320 or HMPREF1089_RS06490 or HMPREF1089_RS26170 or HMPREF1089_RS21720 or HMPREF1089_RS23100 or HMPREF1089_RS00120 or HMPREF1089_RS28235 or HMPREF1089_RS07250 or HMPREF1089_RS01815 or HMPREF1089_RS21745 or HMPREF1089_RS13275 or HMPREF1089_RS26435 or HMPREF1089_RS17905 or HMPREF1089_RS06505 or HMPREF1089_RS20500. MetaNetX MNXR27646.
- 10-methyl-3-hydroxy-dodecanoyl-ACP → 10-methyl-trans-dodec-2-enoyl-ACP + H2O in the cytosol. 10-methyl-3-hydroxy-dodecanoyl-ACP hydro-lyase (EC 4.2.1.59), no gene assigned. MetaNetX MNXR27647.
- 10-methyl-trans-dodec-2-enoyl-ACP + H+ + NADH → 10-methyl-dodecanoyl-ACP + NAD+ in the cytosol. 10-methyl-trans-dodec-2-enoyl-ACPNAD+ oxidoreductase (A-specific) (EC 1.3.1.9), no gene assigned. MetaNetX MNXR27710.
- 10-methyl-dodecanoyl-ACP + H+ + Malonyl-[acyl-carrier protein] → 12-methyl-3-oxo-tetra-decanoyl-ACP + acyl carrier protein + CO2 in the cytosol. 10-methyl-dodecanoyl-ACPmalonyl-[acyl-carrier-protein] C-acyltransferase (decarboxylating) (EC 2.3.1.41), encoded by HMPREF1089_RS26190 and HMPREF1089_RS26165. MetaNetX MNXR47558.
- 12-methyl-3-oxo-tetra-decanoyl-ACP + H+ + NADPH ⇌ 12-methyl-3-hydroxy-tetra-decanoyl-ACP + NADP+ in the cytosol. 12-methyl-3-oxo-tetra-decanoyl-ACPNADP+ oxidoreductase (EC 1.1.1.100), encoded by HMPREF1089_RS01815 or HMPREF1089_RS21745 or HMPREF1089_RS13275 or HMPREF1089_RS26435 or HMPREF1089_RS17905 or HMPREF1089_RS06505 or HMPREF1089_RS20500 or HMPREF1089_RS16160 or HMPREF1089_RS22165 or HMPREF1089_RS28210 or HMPREF1089_RS21720 or HMPREF1089_RS26170 or HMPREF1089_RS06490 or HMPREF1089_RS03320 or HMPREF1089_RS23100 or HMPREF1089_RS07250 or HMPREF1089_RS00120 or HMPREF1089_RS28235. MetaNetX MNXR27650.
- 12-methyl-3-hydroxy-tetra-decanoyl-ACP → 12-methyl-trans-tetra-dec-2-enoyl-ACP + H2O in the cytosol. 12-methyl-3-hydroxy-tetra-decanoyl-ACP hydro-lyase (EC 4.2.1.59), no gene assigned. MetaNetX MNXR27651.
- 12-methyl-trans-tetra-dec-2-enoyl-ACP + H+ + NADH → 12-methyl-tetra-decanoyl-ACP + NAD+ in the cytosol. 12-methyl-trans-tetra-dec-2-enoyl-ACPNAD+ oxidoreductase (A-specific) (EC 1.3.1.9), no gene assigned. MetaNetX MNXR27711.
- 12-methyl-tetra-decanoyl-ACP + H+ + Malonyl-[acyl-carrier protein] → 14-methyl-3-oxo-hexa-decanoyl-ACP + acyl carrier protein + CO2 in the cytosol. 12-methyl-tetra-decanoyl-ACPmalonyl-[acyl-carrier-protein] C-acyltransferase (decarboxylating) (EC 2.3.1.41), encoded by HMPREF1089_RS26190 and HMPREF1089_RS26165. MetaNetX MNXR47559.
- 14-methyl-3-oxo-hexa-decanoyl-ACP + H+ + NADPH ⇌ 14-methyl-3-hydroxy-hexa-decanoyl-ACP + NADP+ in the cytosol. 14-methyl-3-oxo-hexa-decanoyl-ACPNADP+ oxidoreductase (EC 1.1.1.100), encoded by HMPREF1089_RS23100 or HMPREF1089_RS07250 or HMPREF1089_RS00120 or HMPREF1089_RS28235 or HMPREF1089_RS21720 or HMPREF1089_RS26170 or HMPREF1089_RS03320 or HMPREF1089_RS06490 or HMPREF1089_RS28210 or HMPREF1089_RS22165 or HMPREF1089_RS16160 or HMPREF1089_RS06505 or HMPREF1089_RS17905 or HMPREF1089_RS20500 or HMPREF1089_RS26435 or HMPREF1089_RS21745 or HMPREF1089_RS13275 or HMPREF1089_RS01815. MetaNetX MNXR27654.
- 14-methyl-3-hydroxy-hexa-decanoyl-ACP → 14-methyl-trans-hexa-dec-2-enoyl-ACP + H2O in the cytosol. 14-methyl-3-hydroxy-hexa-decanoyl-ACP hydro-lyase (EC 4.2.1.59), no gene assigned. MetaNetX MNXR27655.
- 14-methyl-trans-hexa-dec-2-enoyl-ACP + H+ + NADH → 14-methyl-hexa-decanoyl-ACP + NAD+ in the cytosol. 14-methyl-trans-hexa-dec-2-enoyl-ACPNAD+ oxidoreductase (A-specific) (EC 1.3.1.9), no gene assigned. MetaNetX MNXR27712.
- 4-methyl-pentanoyl-ACP + H+ + Malonyl-[acyl-carrier protein] → 6-methyl-3-oxo-heptanoyl-ACP + acyl carrier protein + CO2 in the cytosol. 4-methyl-pentanoyl-ACPmalonyl-[acyl-carrier-protein] C-acyltransferase (decarboxylating) (EC 2.3.1.41), encoded by HMPREF1089_RS26165 and HMPREF1089_RS26190. MetaNetX MNXR47569.
- 6-methyl-3-oxo-heptanoyl-ACP + H+ + NADPH ⇌ 6-methyl-3-hydroxy-heptanoyl-ACP + NADP+ in the cytosol. 6-methyl-3-oxo-heptanoyl-ACPNADP+ oxidoreductase (EC 1.1.1.100), encoded by HMPREF1089_RS06490 or HMPREF1089_RS03320 or HMPREF1089_RS26170 or HMPREF1089_RS21720 or HMPREF1089_RS28235 or HMPREF1089_RS00120 or HMPREF1089_RS07250 or HMPREF1089_RS23100 or HMPREF1089_RS16160 or HMPREF1089_RS28210 or HMPREF1089_RS22165 or HMPREF1089_RS26435 or HMPREF1089_RS20500 or HMPREF1089_RS06505 or HMPREF1089_RS17905 or HMPREF1089_RS01815 or HMPREF1089_RS13275 or HMPREF1089_RS21745. MetaNetX MNXR27688.
- 6-methyl-heptanoyl-ACP + H+ + Malonyl-[acyl-carrier protein] → 8-methyl-3-oxo-nonanoyl-ACP + acyl carrier protein + CO2 in the cytosol. 6-methyl-heptanoyl-ACPmalonyl-[acyl-carrier-protein] C-acyltransferase (decarboxylating) (EC 2.3.1.41), encoded by HMPREF1089_RS26165 and HMPREF1089_RS26190. MetaNetX MNXR47570.
- 8-methyl-3-oxo-nonanoyl-ACP + H+ + NADPH ⇌ 8-methyl-3-hydroxy-nonanoyl-ACP + NADP+ in the cytosol. 8-methyl-3-oxo-nonanoyl-ACPNADP+ oxidoreductase (EC 1.1.1.100), encoded by HMPREF1089_RS16160 or HMPREF1089_RS28210 or HMPREF1089_RS22165 or HMPREF1089_RS06490 or HMPREF1089_RS03320 or HMPREF1089_RS21720 or HMPREF1089_RS26170 or HMPREF1089_RS23100 or HMPREF1089_RS28235 or HMPREF1089_RS00120 or HMPREF1089_RS07250 or HMPREF1089_RS01815 or HMPREF1089_RS21745 or HMPREF1089_RS13275 or HMPREF1089_RS26435 or HMPREF1089_RS06505 or HMPREF1089_RS17905 or HMPREF1089_RS20500. MetaNetX MNXR27692.
- 8-methyl-nonanoyl-ACP + H+ + Malonyl-[acyl-carrier protein] → 10-methyl-3-oxo-undecanoyl-ACP + acyl carrier protein + CO2 in the cytosol. 8-methyl-nonanoyl-ACPmalonyl-[acyl-carrier-protein] C-acyltransferase (decarboxylating) (EC 2.3.1.41), encoded by HMPREF1089_RS26165 and HMPREF1089_RS26190. MetaNetX MNXR47571.
- 10-methyl-3-oxo-undecanoyl-ACP + H+ + NADPH ⇌ 10-methyl-3-hydroxy-undecanoyl-ACP + NADP+ in the cytosol. 10-methyl-3-oxo-undecanoyl-ACPNADP+ oxidoreductase (EC 1.1.1.100), encoded by HMPREF1089_RS21745 or HMPREF1089_RS13275 or HMPREF1089_RS01815 or HMPREF1089_RS06505 or HMPREF1089_RS17905 or HMPREF1089_RS20500 or HMPREF1089_RS26435 or HMPREF1089_RS28210 or HMPREF1089_RS22165 or HMPREF1089_RS16160 or HMPREF1089_RS23100 or HMPREF1089_RS07250 or HMPREF1089_RS00120 or HMPREF1089_RS28235 or HMPREF1089_RS26170 or HMPREF1089_RS21720 or HMPREF1089_RS06490 or HMPREF1089_RS03320. MetaNetX MNXR27696.
- (S)-3-hydroxybutanoyl-CoA(4-) ⇌ crotonoyl-CoA(4-) + H2O in the cytosol. 3-hydroxyacyl-CoA dehydratase (3-hydroxybutanoyl-CoA) (EC 4.2.1.17), encoded by HMPREF1089_RS03025. MetaNetX MNXR1863.
- 2-Methylprop-2-enoyl-CoA + H2O → (S)-3-Hydroxyisobutyryl-CoA in the cytosol. 3-hydroxyacyl-CoA dehydratase (3-hydroxyisobutyryl-CoA) (EC 4.2.1.17), encoded by HMPREF1089_RS03025. MetaNetX MNXR32870.
- (S)-3-Hydroxyoctanoyl-CoA ⇌ H2O + trans-Oct-2-enoyl-CoA in the cytosol. 3-hydroxyacyl-CoA dehydratase (3-hydroxyoctanoyl-CoA) (EC 4.2.1.17), encoded by HMPREF1089_RS03025. MetaNetX MNXR1867.
- (S)-3-Hydroxydecanoyl-CoA ⇌ trans-Dec-2-enoyl-CoA + H2O in the cytosol. 3-hydroxyacyl-CoA dehydratase (3-hydroxydecanoyl-CoA) (EC 4.2.1.17), encoded by HMPREF1089_RS03025. MetaNetX MNXR1868.
- (S)-3-Hydroxydodecanoyl-CoA ⇌ trans-Dodec-2-enoyl-CoA + H2O in the cytosol. 3-hydroxyacyl-CoA dehydratase (3-hydroxydodecanoyl-CoA) (EC 4.2.1.17), encoded by HMPREF1089_RS03025. MetaNetX MNXR1869.
- (S)-3-Hydroxytetradecanoyl-CoA ⇌ H2O + trans-Tetradec-2-enoyl-CoA in the cytosol. 3-hydroxyacyl-CoA dehydratase (3-hydroxytetradecanoyl-CoA) (EC 4.2.1.17), encoded by HMPREF1089_RS03025. MetaNetX MNXR1870.
- (S)-3-Hydroxyhexadecanoyl-CoA ⇌ H2O + trans-Hexadec-2-enoyl-CoA in the cytosol. 3-hydroxyacyl-CoA dehydratase (3-hydroxyhexadecanoyl-CoA) (EC 4.2.1.17), encoded by HMPREF1089_RS03025. MetaNetX MNXR1871.
- 2-methylcrotonoyl-CoA(4-) + H2O ⇌ (2S,3S)-3-hydroxy-2-methylbutanoyl-CoA(4-) in the cytosol. 2-Methylprop-2-enoyl-CoA (2-Methylbut-2-enoyl-CoA) (EC 4.2.1.17), encoded by HMPREF1089_RS03025. MetaNetX MNXR1873.
- ATP + CoA + tetradecanoate (n-C14:0) → AMP + Diphosphate + Tetradecanoyl-CoA (n-C14:0CoA) in the cytosol. Fatty-Acid- Coenzyme A Ligase (Tetradecanoate) (EC 6.2.1.3), encoded by HMPREF1089_RS06335 or HMPREF1089_RS01855 or HMPREF1089_RS22995 or HMPREF1089_RS27760 or HMPREF1089_RS26425 or HMPREF1089_RS06500.
- ATP + CoA + Hexadecanoate (n-C16:0) → AMP + Palmitoyl-CoA (n-C16:0CoA) + Diphosphate in the cytosol. C160 Fatty Acid Activation (EC 6.2.1.3), encoded by HMPREF1089_RS06500 or HMPREF1089_RS26425 or HMPREF1089_RS27760 or HMPREF1089_RS22995 or HMPREF1089_RS01855 or HMPREF1089_RS06335.
- ATP + CoA + Hexadecenoate (n-C16:1) ⇌ AMP + Hexadecenoyl-CoA (n-C16:1CoA) + Diphosphate in the cytosol. Fatty-Acid- Coenzyme A Ligase (Hexadecenoate), encoded by HMPREF1089_RS27760 or HMPREF1089_RS22995 or HMPREF1089_RS06500 or HMPREF1089_RS26425 or HMPREF1089_RS06335 or HMPREF1089_RS01855. MetaNetX MNXR99156.
- ATP + CoA + octadecanoate (n-C18:0) → AMP + Diphosphate + Stearoyl-CoA (n-C18:0CoA) in the cytosol. C180 Fatty Acid Activation (EC 6.2.1.3), encoded by HMPREF1089_RS06335 or HMPREF1089_RS01855 or HMPREF1089_RS22995 or HMPREF1089_RS27760 or HMPREF1089_RS06500 or HMPREF1089_RS26425.
- ATP + CoA + octadecenoate (n-C18:1) → AMP + Octadecenoyl-CoA (n-C18:1CoA) + Diphosphate in the cytosol. C181 Fatty Acid Activation (EC 6.2.1.3), encoded by HMPREF1089_RS26425 or HMPREF1089_RS06500 or HMPREF1089_RS27760 or HMPREF1089_RS22995 or HMPREF1089_RS01855 or HMPREF1089_RS06335.
- ATP + CoA + Fatty acid (Anteiso-C15:0) ⇌ fa4coa,Anteiso-C15:0 CoA Anteisopentadecanoyl-CoA + AMP + Diphosphate in the cytosol. fatty-acid--CoA ligase (ANTEISO15) (EC 6.2.1.3), encoded by HMPREF1089_RS26425 or HMPREF1089_RS06500 or HMPREF1089_RS27760 or HMPREF1089_RS22995 or HMPREF1089_RS01855 or HMPREF1089_RS06335. MetaNetX MNXR27602.
- ATP + CoA + Fatty acid (Anteiso-C17:0) ⇌ fa12coa,Anteiso-C17:0 CoA Anteisoheptadecanoyl-CoA + AMP + Diphosphate in the cytosol. fatty-acid--CoA ligase (ANTEISO17) (EC 6.2.1.3), encoded by HMPREF1089_RS06500 or HMPREF1089_RS26425 or HMPREF1089_RS22995 or HMPREF1089_RS27760 or HMPREF1089_RS01855 or HMPREF1089_RS06335. MetaNetX MNXR27605.
- ATP + CoA + Fatty acid (Iso-C14:0) ⇌ AMP + fa1coa,Iso-C14:0 CoA Isotetradecanoyl-CoA + Diphosphate in the cytosol. fatty-acid--CoA ligase (ISO14) (EC 6.2.1.3), encoded by HMPREF1089_RS06335 or HMPREF1089_RS01855 or HMPREF1089_RS22995 or HMPREF1089_RS27760 or HMPREF1089_RS26425 or HMPREF1089_RS06500. MetaNetX MNXR27601.
- ATP + CoA + Fatty acid (Iso-C15:0) ⇌ AMP + fa3coa,Iso-C15:0 CoA Isopentadecanoyl-CoA + Diphosphate in the cytosol. fatty-acid--CoA ligase (ISO15) (EC 6.2.1.3), encoded by HMPREF1089_RS01855 or HMPREF1089_RS06335 or HMPREF1089_RS26425 or HMPREF1089_RS06500 or HMPREF1089_RS22995 or HMPREF1089_RS27760. MetaNetX MNXR27603.
- ATP + CoA + Fatty acid (iso-C16:0) ⇌ AMP + fa6coa,Iso-C16:0 CoA Isohexadecanoyl-CoA + Diphosphate in the cytosol. fatty-acid--CoA ligase (ISO16) (EC 6.2.1.3), encoded by HMPREF1089_RS06500 or HMPREF1089_RS26425 or HMPREF1089_RS22995 or HMPREF1089_RS27760 or HMPREF1089_RS01855 or HMPREF1089_RS06335. MetaNetX MNXR27604.
- ATP + CoA + Fatty acid (Iso-C17:0) ⇌ AMP + fa11coa, Iso-C17:0 CoA Isoheptadecanoyl-CoA + Diphosphate in the cytosol. fatty-acid--CoA ligase (ISO17) (EC 6.2.1.3), encoded by HMPREF1089_RS06335 or HMPREF1089_RS01855 or HMPREF1089_RS27760 or HMPREF1089_RS22995 or HMPREF1089_RS26425 or HMPREF1089_RS06500. MetaNetX MNXR27606.
- Acetyl-ACP + H+ + Malonyl-[acyl-carrier protein] → acyl carrier protein + Acetoacetyl-ACP + CO2 in the cytosol. beta-ketoacyl-ACP synthase (EC 2.3.1.41), encoded by HMPREF1089_RS26165 and HMPREF1089_RS26190. MetaNetX MNXR83172.
- Acetoacetyl-ACP + H+ + NADPH ⇌ (3R)-3-Hydroxyacyl-[acyl-carrier protein] + NADP+ in the cytosol. 3-oxoacyl-[acyl-carrier-protein] reductase (n-C4:0) (EC 1.1.1.100), encoded by HMPREF1089_RS21745 or HMPREF1089_RS13275 or HMPREF1089_RS01815 or HMPREF1089_RS17905 or HMPREF1089_RS06505 or HMPREF1089_RS20500 or HMPREF1089_RS26435 or HMPREF1089_RS28210 or HMPREF1089_RS22165 or HMPREF1089_RS16160 or HMPREF1089_RS23100 or HMPREF1089_RS07250 or HMPREF1089_RS00120 or HMPREF1089_RS28235 or HMPREF1089_RS26170 or HMPREF1089_RS21720 or HMPREF1089_RS06490 or HMPREF1089_RS03320. MetaNetX MNXR74285.
- (3R)-3-Hydroxyacyl-[acyl-carrier protein] → But-2-enoyl-[acyl-carrier protein] + H2O in the cytosol. 3-hydroxyacyl-[acyl-carrier-protein] dehydratase (n-C4:0) (EC 4.2.1.59), no gene assigned. MetaNetX MNXR71008.
- But-2-enoyl-[acyl-carrier protein] + H+ + NADH → Butyryl-ACP (n-C4:0ACP) + NAD+ in the cytosol. enoyl-[acyl-carrier-protein] reductase (NADH) (n-C4:0) (EC 1.3.1.9), no gene assigned.
- Butyryl-ACP (n-C4:0ACP) + H+ + Malonyl-[acyl-carrier protein] → 3-Oxohexanoyl-[acyl-carrier protein] + acyl carrier protein + CO2 in the cytosol. 3-oxoacyl-[acyl-carrier-protein] synthase (n-C6:0) (EC 2.3.1.41), encoded by HMPREF1089_RS26190 and HMPREF1089_RS26165. MetaNetX MNXR81385.
- 3-Oxohexanoyl-[acyl-carrier protein] + H+ + NADPH ⇌ (R)-3-Hydroxyhexanoyl-[acyl-carrier protein] + NADP+ in the cytosol. 3-oxoacyl-[acyl-carrier-protein] reductase (n-C6:0) (EC 1.1.1.100), encoded by HMPREF1089_RS03320 or HMPREF1089_RS06490 or HMPREF1089_RS26170 or HMPREF1089_RS21720 or HMPREF1089_RS23100 or HMPREF1089_RS00120 or HMPREF1089_RS28235 or HMPREF1089_RS07250 or HMPREF1089_RS16160 or HMPREF1089_RS28210 or HMPREF1089_RS22165 or HMPREF1089_RS26435 or HMPREF1089_RS06505 or HMPREF1089_RS17905 or HMPREF1089_RS20500 or HMPREF1089_RS01815 or HMPREF1089_RS21745 or HMPREF1089_RS13275. MetaNetX MNXR68190.
- (R)-3-Hydroxyhexanoyl-[acyl-carrier protein] → H2O + trans-Hex-2-enoyl-[acyl-carrier protein] in the cytosol. 3-hydroxyacyl-[acyl-carrier-protein] dehydratase (n-C6:0) (EC 4.2.1.59), no gene assigned. MetaNetX MNXR68177.
- H+ + NADH + trans-Hex-2-enoyl-[acyl-carrier protein] → Hexanoyl-ACP (n-C6:0ACP) + NAD+ in the cytosol. enoyl-[acyl-carrier-protein] reductase (NADH) (n-C6:0) (EC 1.3.1.9), no gene assigned. MetaNetX MNXR68780.
- H+ + Hexanoyl-ACP (n-C6:0ACP) + Malonyl-[acyl-carrier protein] → 3-Oxooctanoyl-[acyl-carrier protein] + acyl carrier protein + CO2 in the cytosol. 3-oxoacyl-[acyl-carrier-protein] synthase (n-C8:0) (EC 2.3.1.41), encoded by HMPREF1089_RS26190 and HMPREF1089_RS26165. MetaNetX MNXR81386.
- 3-Oxooctanoyl-[acyl-carrier protein] + H+ + NADPH ⇌ (R)-3-Hydroxyoctanoyl-[acyl-carrier protein] + NADP+ in the cytosol. 3-oxoacyl-[acyl-carrier-protein] reductase (n-C8:0) (EC 1.1.1.100), encoded by HMPREF1089_RS16160 or HMPREF1089_RS22165 or HMPREF1089_RS28210 or HMPREF1089_RS06490 or HMPREF1089_RS03320 or HMPREF1089_RS26170 or HMPREF1089_RS21720 or HMPREF1089_RS23100 or HMPREF1089_RS28235 or HMPREF1089_RS00120 or HMPREF1089_RS07250 or HMPREF1089_RS01815 or HMPREF1089_RS21745 or HMPREF1089_RS13275 or HMPREF1089_RS26435 or HMPREF1089_RS06505 or HMPREF1089_RS17905 or HMPREF1089_RS20500. MetaNetX MNXR68191.
- (R)-3-Hydroxyoctanoyl-[acyl-carrier protein] → H2O + trans-Oct-2-enoyl-[acyl-carrier protein] in the cytosol. 3-hydroxyacyl-[acyl-carrier-protein] dehydratase (n-C8:0) (EC 4.2.1.59), no gene assigned. MetaNetX MNXR68178.
- H+ + NADH + trans-Oct-2-enoyl-[acyl-carrier protein] → NAD+ + Octanoyl-ACP (n-C8:0ACP) in the cytosol. enoyl-[acyl-carrier-protein] reductase (NADH) (n-C8:0) (EC 1.3.1.9), no gene assigned. MetaNetX MNXR68782.
- H+ + Malonyl-[acyl-carrier protein] + Octanoyl-ACP (n-C8:0ACP) → 3-Oxodecanoyl-[acyl-carrier protein] + acyl carrier protein + CO2 in the cytosol. 3-oxoacyl-[acyl-carrier-protein] synthase (n-C10:0) (EC 2.3.1.41), encoded by HMPREF1089_RS26190 and HMPREF1089_RS26165. MetaNetX MNXR81380.
- 3-Oxodecanoyl-[acyl-carrier protein] + H+ + NADPH ⇌ (R)-3-Hydroxydecanoyl-[acyl-carrier protein] + NADP+ in the cytosol. 3-oxoacyl-[acyl-carrier-protein] reductase (n-C10:0) (EC 1.1.1.100), encoded by HMPREF1089_RS01815 or HMPREF1089_RS13275 or HMPREF1089_RS21745 or HMPREF1089_RS26435 or HMPREF1089_RS20500 or HMPREF1089_RS06505 or HMPREF1089_RS17905 or HMPREF1089_RS16160 or HMPREF1089_RS28210 or HMPREF1089_RS22165 or HMPREF1089_RS03320 or HMPREF1089_RS06490 or HMPREF1089_RS26170 or HMPREF1089_RS21720 or HMPREF1089_RS28235 or HMPREF1089_RS00120 or HMPREF1089_RS07250 or HMPREF1089_RS23100. MetaNetX MNXR68183.
- (R)-3-Hydroxydecanoyl-[acyl-carrier protein] → H2O + trans-Dec-2-enoyl-[acyl-carrier protein] in the cytosol. 3-hydroxyacyl-[acyl-carrier-protein] dehydratase (n-C10:0) (EC 4.2.1.59), no gene assigned. MetaNetX MNXR68167.
- H+ + NADH + trans-Dec-2-enoyl-[acyl-carrier protein] → Decanoyl-ACP (n-C10:0ACP) + NAD+ in the cytosol. enoyl-[acyl-carrier-protein] reductase (NADH) (n-C10:0) (EC 1.3.1.9), no gene assigned. MetaNetX MNXR68768.
- Decanoyl-ACP (n-C10:0ACP) + H+ + Malonyl-[acyl-carrier protein] → 3-Oxododecanoyl-[acyl-carrier protein] + acyl carrier protein + CO2 in the cytosol. 3-oxoacyl-[acyl-carrier-protein] synthase (n-C12:0) (EC 2.3.1.41), encoded by HMPREF1089_RS26190 and HMPREF1089_RS26165. MetaNetX MNXR81381.
- 3-Oxododecanoyl-[acyl-carrier protein] + H+ + NADPH ⇌ (R)-3-Hydroxydodecanoyl-[acyl-carrier protein] + NADP+ in the cytosol. 3-oxoacyl-[acyl-carrier-protein] reductase (n-C12:0) (EC 1.1.1.100), encoded by HMPREF1089_RS01815 or HMPREF1089_RS21745 or HMPREF1089_RS13275 or HMPREF1089_RS26435 or HMPREF1089_RS06505 or HMPREF1089_RS17905 or HMPREF1089_RS20500 or HMPREF1089_RS16160 or HMPREF1089_RS22165 or HMPREF1089_RS28210 or HMPREF1089_RS26170 or HMPREF1089_RS21720 or HMPREF1089_RS06490 or HMPREF1089_RS03320 or HMPREF1089_RS23100 or HMPREF1089_RS07250 or HMPREF1089_RS28235 or HMPREF1089_RS00120. MetaNetX MNXR68184.
- (R)-3-Hydroxydodecanoyl-[acyl-carrier protein] → H2O + trans-Dodec-2-enoyl-[acyl-carrier protein] in the cytosol. 3-hydroxyacyl-[acyl-carrier-protein] dehydratase (n-C12:0) (EC 4.2.1.59), no gene assigned. MetaNetX MNXR68168.
- H+ + NADH + trans-Dodec-2-enoyl-[acyl-carrier protein] → Dodecanoyl-ACP (n-C12:0ACP) + NAD+ in the cytosol. enoyl-[acyl-carrier-protein] reductase (NADH) (n-C12:0) (EC 1.3.1.9), no gene assigned. MetaNetX MNXR68770.
- Dodecanoyl-ACP (n-C12:0ACP) + H+ + Malonyl-[acyl-carrier protein] → 3-Oxotetradecanoyl-[acyl-carrier protein] + acyl carrier protein + CO2 in the cytosol. 3-oxoacyl-[acyl-carrier-protein] synthase (n-C14:0) (EC 2.3.1.41), encoded by HMPREF1089_RS26165 and HMPREF1089_RS26190. MetaNetX MNXR81382.
- 3-Oxotetradecanoyl-[acyl-carrier protein] + H+ + NADPH ⇌ (R)-3-Hydroxytetradecanoyl-[acyl-carrier protein] + NADP+ in the cytosol. 3-oxoacyl-[acyl-carrier-protein] reductase (n-C14:0) (EC 1.1.1.100), encoded by HMPREF1089_RS16160 or HMPREF1089_RS22165 or HMPREF1089_RS28210 or HMPREF1089_RS26170 or HMPREF1089_RS21720 or HMPREF1089_RS03320 or HMPREF1089_RS06490 or HMPREF1089_RS23100 or HMPREF1089_RS07250 or HMPREF1089_RS28235 or HMPREF1089_RS00120 or HMPREF1089_RS01815 or HMPREF1089_RS21745 or HMPREF1089_RS13275 or HMPREF1089_RS26435 or HMPREF1089_RS06505 or HMPREF1089_RS17905 or HMPREF1089_RS20500. MetaNetX MNXR68185.
- (R)-3-Hydroxytetradecanoyl-[acyl-carrier protein] → H2O + trans-Tetradec-2-enoyl-[acyl-carrier protein] in the cytosol. 3-hydroxyacyl-[acyl-carrier-protein] dehydratase (n-C14:0) (EC 4.2.1.59), no gene assigned. MetaNetX MNXR68170.
- H+ + NADH + trans-Tetradec-2-enoyl-[acyl-carrier protein] → Myristoyl-ACP (n-C14:0ACP) + NAD+ in the cytosol. enoyl-[acyl-carrier-protein] reductase (NADH) (n-C14:0) (EC 1.3.1.9), no gene assigned. MetaNetX MNXR68773.
- H+ + Malonyl-[acyl-carrier protein] + Myristoyl-ACP (n-C14:0ACP) → 3-Oxohexadecanoyl-[acyl-carrier protein] + acyl carrier protein + CO2 in the cytosol. 3-oxoacyl-[acyl-carrier-protein] synthase (n-C16:0) (EC 2.3.1.41), encoded by HMPREF1089_RS26190 and HMPREF1089_RS26165. MetaNetX MNXR81383.
- 3-Oxohexadecanoyl-[acyl-carrier protein] + H+ + NADPH ⇌ R-3-hydroxypalmitoyl-[acyl-carrier protein] + NADP+ in the cytosol. 3-oxoacyl-[acyl-carrier-protein] reductase (n-C16:0) (EC 1.1.1.100), encoded by HMPREF1089_RS21720 or HMPREF1089_RS26170 or HMPREF1089_RS06490 or HMPREF1089_RS03320 or HMPREF1089_RS23100 or HMPREF1089_RS07250 or HMPREF1089_RS28235 or HMPREF1089_RS00120 or HMPREF1089_RS16160 or HMPREF1089_RS28210 or HMPREF1089_RS22165 or HMPREF1089_RS26435 or HMPREF1089_RS06505 or HMPREF1089_RS17905 or HMPREF1089_RS20500 or HMPREF1089_RS01815 or HMPREF1089_RS21745 or HMPREF1089_RS13275. MetaNetX MNXR68186.
- R-3-hydroxypalmitoyl-[acyl-carrier protein] → H2O + trans-Hexadec-2-enoyl-[acyl-carrier protein] in the cytosol. 3-hydroxyacyl-[acyl-carrier-protein] dehydratase (n-C16:0) (EC 4.2.1.59), no gene assigned. MetaNetX MNXR68172.
- H+ + NADH + trans-Hexadec-2-enoyl-[acyl-carrier protein] → NAD+ + Palmitoyl-ACP (n-C16:0ACP) in the cytosol. enoyl-[acyl-carrier-protein] reductase (NADH) (n-C16:0) (EC 1.3.1.9), no gene assigned. MetaNetX MNXR74372.
- H+ + Malonyl-[acyl-carrier protein] + Palmitoyl-ACP (n-C16:0ACP) → 3-Oxooctadecanoyl-[acyl-carrier protein] + acyl carrier protein + CO2 in the cytosol. 3-oxoacyl-[acyl-carrier-protein] synthase (n-C18:0) (EC 2.3.1.41), encoded by HMPREF1089_RS26190 and HMPREF1089_RS26165. MetaNetX MNXR79893.
- 3-Oxooctadecanoyl-[acyl-carrier protein] + H+ + NADPH ⇌ (R)-3-Hydroxyoctadecanoyl-[acyl-carrier protein] + NADP+ in the cytosol. 3-oxoacyl-[acyl-carrier-protein] reductase (n-C18:0) (EC 1.1.1.100), encoded by HMPREF1089_RS23100 or HMPREF1089_RS00120 or HMPREF1089_RS28235 or HMPREF1089_RS07250 or HMPREF1089_RS06490 or HMPREF1089_RS03320 or HMPREF1089_RS26170 or HMPREF1089_RS21720 or HMPREF1089_RS28210 or HMPREF1089_RS22165 or HMPREF1089_RS16160 or HMPREF1089_RS06505 or HMPREF1089_RS17905 or HMPREF1089_RS20500 or HMPREF1089_RS26435 or HMPREF1089_RS21745 or HMPREF1089_RS13275 or HMPREF1089_RS01815. MetaNetX MNXR27735.
- (R)-3-Hydroxyoctadecanoyl-[acyl-carrier protein] → H2O + trans-octadec-2-enoyl-[acyl-carrier protein] in the cytosol. 3-hydroxyacyl-[acyl-carrier-protein] dehydratase (n-C18:0) (EC 4.2.1.59), no gene assigned. MetaNetX MNXR27736.
- H+ + NADH + trans-octadec-2-enoyl-[acyl-carrier protein] → NAD+ + Octadecanoyl-ACP (n-C18:0ACP) in the cytosol. enoyl-[acyl-carrier-protein] reductase (NADH) (n-C18:0) (EC 1.3.1.9), no gene assigned. MetaNetX MNXR27738.